One subsystem of Path2Models BMID000000141958, a genome-scale metabolic model of Lacinutrix sp. (strain 5H-3-7-4): 1 reaction and 3 genes.
The model assigns no subsystems; reactions are grouped by the KEGG pathway of their KEGG reaction, so a group may be only a fragment of its pathway. Arrows are two-way because the pipeline did not curate directions.

- H2O + perillyl aldehyde + NAD(+) ⇌ 2 H(+) + NADH(2-) + perillate in the intracellular. Aldehyde:NAD+ oxidoreductase (EC 1.2.1.3), encoded by Lacal_0909 or Lacal_2209 or Lacal_2297.

Genes: Lacal_0909, Lacal_2209, Lacal_2297

Subsystem: Limonene and pinene degradation